bin28.mdl (vicru93/Community-scale-metabolic-modelling-in-AD): Glycerophospholipid metabolism
Organism: an organism or community that the file does not name
20 reactions and 10 genes.
The model file names no subsystems; reactions are grouped by the subsystem or pathway that their identifiers have in BiGG, VMH, KEGG or MetaCyc, so a group may be only a fragment of its pathway.

1. Phosphatidylserine syntase (n-C14:0), EC 2.7.8.8
   L-Serine + CDP-1,2-ditetradecanoylglycerol → CMP + 2 H+ + phosphatidylserine ditetradecanoyl  (cytosol)
   Genes: bin28.fa_assembly.RAST.CDS.1831 and bin28.fa_assembly.RAST.CDS.1831_mRNA
   MetaNetX MNXR135986

2. Phosphatidylserine syntase (n-C16:1), EC 2.7.8.8
   L-Serine + CDP-1,2-dihexadec-9-enoylglycerol → CMP + 2 H+ + phosphatidylserine dihexadec-9-enoyl  (cytosol)
   Genes: bin28.fa_assembly.RAST.CDS.1831 and bin28.fa_assembly.RAST.CDS.1831_mRNA
   MetaNetX MNXR135988

3. sn-Glycerol-3-phosphate:NADP+ 2-oxidoreductase, EC 1.1.1.94
   NADP + Glycerol-3-phosphate ⇌ NADPH + H+ + Glycerone-phosphate  (cytosol)
   Genes: bin28.fa_assembly.RAST.CDS.1242_mRNA and bin28.fa_assembly.RAST.CDS.1242
   Rhea 11098, 11094; KEGG R00844; MetaNetX MNXR99877

4. sn-Glycerol-3-phosphate:NAD+ 2-oxidoreductase, EC 1.1.1.8, 1.1.1.94
   NAD + Glycerol-3-phosphate ⇌ NADH + H+ + Glycerone-phosphate  (cytosol)
   Genes: bin28.fa_assembly.RAST.CDS.1242_mRNA and bin28.fa_assembly.RAST.CDS.1242
   Rhea 11095; KEGG R00842; MetaNetX MNXR99876

5. apolipoprotein N-acyltransferase (phosphatidylethanolamine, periplasm)
   applipoprotein + phosphatidylethanolamine dihexadecanoyl ⇌ H+ + Lipoprotein + 2-Acyl-sn-glycero-3-phosphoethanolamine (n-C16:0)  (cytosol)
   Genes: bin28.fa_assembly.RAST.CDS.2116_mRNA and bin28.fa_assembly.RAST.CDS.2116
   MetaNetX MNXR95782

6. apolipoprotein N-acyltransferase (phosphatidylglycerol, periplasm)
   applipoprotein + Phosphatidylglycerol dihexadecanoyl ⇌ H+ + Lipoprotein + 2-Acyl-sn-glycero-3-phosphoglycerol hexadecanoyl  (cytosol)
   Genes: bin28.fa_assembly.RAST.CDS.2116_mRNA and bin28.fa_assembly.RAST.CDS.2116
   MetaNetX MNXR135731

7. glycerol-3-phosphate acyltransferase (C12:0), EC 2.3.1.15
   Glycerol-3-phosphate + Dodecanoyl-ACP → ACP + 1-dodecanoyl-sn-glycerol 3-phosphate  (cytosol)
   Genes: bin28.fa_assembly.RAST.CDS.2139_mRNA and bin28.fa_assembly.RAST.CDS.2139 and bin28.fa_assembly.RAST.CDS.1232_mRNA and bin28.fa_assembly.RAST.CDS.1232
   MetaNetX MNXR135825

8. Phosphatidylserine syntase (n-C12:0), EC 2.7.8.8
   L-Serine + CDP-1,2-didodecanoylglycerol → CMP + 2 H+ + phosphatidylserine didodecanoyl  (cytosol)
   Genes: bin28.fa_assembly.RAST.CDS.1831 and bin28.fa_assembly.RAST.CDS.1831_mRNA
   MetaNetX MNXR135985

9. Phosphatidylserine syntase (n-C18:1), EC 2.7.8.8
   L-Serine + CDP-1,2-dioctadec-11-enoylglycerol → CMP + 2 H+ + phosphatidylserine dioctadec-11-enoyl  (cytosol)
   Genes: bin28.fa_assembly.RAST.CDS.1831 and bin28.fa_assembly.RAST.CDS.1831_mRNA
   MetaNetX MNXR135989

10. glycerol-3-phosphate acyltransferase (C14:1), EC 2.3.1.15
   2 H+ + Glycerol-3-phosphate + Tetradecenoyl-ACP → ACP + 1-tetradec-7-enoyl-sn-glycerol 3-phosphate  (cytosol)
   Genes: bin28.fa_assembly.RAST.CDS.2139_mRNA and bin28.fa_assembly.RAST.CDS.2139 and bin28.fa_assembly.RAST.CDS.1232_mRNA and bin28.fa_assembly.RAST.CDS.1232
   MetaNetX MNXR135826

11. glycerol-3-phosphate acyltransferase (C16:0), EC 2.3.1.15
   2 H+ + Glycerol-3-phosphate + Palmitoyl-ACP → ACP + 1-hexadecanoyl-sn-glycerol 3-phosphate  (cytosol)
   Genes: bin28.fa_assembly.RAST.CDS.2139_mRNA and bin28.fa_assembly.RAST.CDS.2139 and bin28.fa_assembly.RAST.CDS.1232_mRNA and bin28.fa_assembly.RAST.CDS.1232
   MetaNetX MNXR135827

12. Phosphatidylserine syntase (n-C14:1), EC 2.7.8.8
   L-Serine + CDP-1,2-ditetradec-7-enoylglycerol → CMP + 2 H+ + phosphatidylserine ditetradec-7-enoyl  (cytosol)
   Genes: bin28.fa_assembly.RAST.CDS.1831 and bin28.fa_assembly.RAST.CDS.1831_mRNA
   MetaNetX MNXR135987

13. Phosphatidylserine syntase (n-C16:0), EC 2.7.8.8
   L-Serine + CDP-1,2-dihexadecanoylglycerol → CMP + 2 H+ + phosphatidylserine dihexadecanoyl  (cytosol)
   Genes: bin28.fa_assembly.RAST.CDS.1831 and bin28.fa_assembly.RAST.CDS.1831_mRNA
   MetaNetX MNXR103269

14. CDP-diacylglycerol synthetase (n-C18:0), EC 2.7.7.41
   CTP + 1,2-dioctadecanoyl-sn-glycerol 3-phosphate → PPi + H+ + CDP-1,2-dioctadecanoylglycerol  (cytosol)
   MetaNetX MNXR97160

15. Phosphatidylserine syntase (n-C18:0), EC 2.7.8.8
   L-Serine + CDP-1,2-dioctadecanoylglycerol → CMP + 2 H+ + phosphatidylserine dioctadecanoyl  (cytosol)
   Genes: bin28.fa_assembly.RAST.CDS.1831 and bin28.fa_assembly.RAST.CDS.1831_mRNA
   MetaNetX MNXR103271

16. Phosphatidylserine decarboxylase (n-C18:0), EC 4.1.1.65
   2 H+ + phosphatidylserine dioctadecanoyl → CO2 + phosphatidylethanolamine dioctadecanoyl  (cytosol)
   MetaNetX MNXR103234

17. Phosphatidylglycerol synthase (n-C18:0), EC 2.7.8.5
   Glycerol-3-phosphate + CDP-1,2-dioctadecanoylglycerol → CMP + Phosphatidylglycerophosphate dioctadecanoyl  (cytosol)
   MetaNetX MNXR102595

18. phosphatidylglycerol phosphate phosphatase (n-C18:0), EC 3.1.3.27
   Phosphatidylglycerophosphate dioctadecanoyl + H2O → Phosphate + H+ + Phosphatidylglycerol dioctadecanoyl  (cytosol)
   MetaNetX MNXR102566

19. cardiolipin hydrolase (periplasm, n-C18:0)
   1,2-dioctadecanoyl-sn-glycerol 3-phosphate + Phosphatidylglycerol dioctadecanoyl → cardiolipin tetraoctadecanoyl + H2O  (cytosol)
   MetaNetX MNXR135748

20. cardiolipin synthase (periplasmic, n-C18:0)
   Glycerol + cardiolipin tetraoctadecanoyl → 2 Phosphatidylglycerol dioctadecanoyl  (cytosol)
   MetaNetX MNXR135754

Genes: bin28.fa_assembly.RAST.CDS.1831, bin28.fa_assembly.RAST.CDS.1831_mRNA, bin28.fa_assembly.RAST.CDS.1242_mRNA, bin28.fa_assembly.RAST.CDS.1242, bin28.fa_assembly.RAST.CDS.2116_mRNA, bin28.fa_assembly.RAST.CDS.2116, bin28.fa_assembly.RAST.CDS.2139_mRNA, bin28.fa_assembly.RAST.CDS.2139, bin28.fa_assembly.RAST.CDS.1232_mRNA, bin28.fa_assembly.RAST.CDS.1232